AGORA2 Staphylococcus aureus subsp aureus C101: Lysine metabolism
Organism: Staphylococcus aureus subsp aureus C101
7 reactions and 7 genes.

reaction | equation | compartment | EC | gene rule | PMID
4-hydroxy-tetrahydrodipicolinate synthase | L-Aspartate 4-semialdehyde + Pyruvate <-> 4-hydroxy-tetrahydrodipicolinate + H2O + H+ | cytosol | - | 585149.6.1498.peg | -
4-hydroxy-tetrahydrodipicolinate reductase | 4-hydroxy-tetrahydrodipicolinate + H+ + NADH <-> H2O + NAD+ + 2,3,4,5-Tetrahydrodipicolinate | cytosol | - | 585149.6.1499.peg | -
L,L-diaminopimelate aminotransferase (irreversible) | L-glutamate + H2O + H+ + 2,3,4,5-Tetrahydrodipicolinate -> LL-2,6-Diaminoheptanedioate + 2-Oxoglutarate | cytosol | - | 585149.6.1500.peg | -
diaminopimelate epimerase | LL-2,6-Diaminoheptanedioate <-> meso-2,6-Diaminoheptanedioate | cytosol | 5.1.1.7 | SARG_RS11665 | -
diaminopimelate decarboxylase | meso-2,6-Diaminoheptanedioate + H+ -> CO2 + L-lysine | cytosol | 4.1.1.20 | 585149.6.1850_21.peg | -
Acetyl-L,L-diaminopimelate aminotransferase | 2-Oxoglutarate + N6-Acetyl-LL-2,6-diaminoheptanedioate <-> N Acetyl L 2 amino 6 oxopimelate + L-glutamate | cytosol | 2.6.1.- | 585149.6.1501.peg | -
N-acetyl-L,L-diaminopimelate deacetylase irreversible | H2O + N6-Acetyl-LL-2,6-diaminoheptanedioate -> LL-2,6-Diaminoheptanedioate + Acetate | cytosol | - | 585149.6.1502_18.peg | -

Genes: 585149.6.1500.peg, 585149.6.1499.peg, 585149.6.1498.peg, 585149.6.1501.peg, 585149.6.1502_18.peg, 585149.6.1850_21.peg, SARG_RS11665